Cardiolipin Biosynthesis CL(14:0/16:1(9Z)/20:0/22:1(9Z)) (SMP0008361, PW009219)

Organism: Saccharomyces cerevisiae
Category: Metabolic

Description
The biosynthesis of cardiolipin (CL) begins in the endoplasmic reticulum. Glycerone phosphate interacts with an NADPH resulting in the release of NADP and glycerol 3-phosphate. Glycerol 3-phosphate reacts with glycerol-3-phosphate O-acyltransferase resulting in the release of 1-acyl-sn-glycerol 3-phosphate (lysophosphatidic acid or LysoPA). The resulting compound reacts with an acyl-CoA via lysophosphatidate acyltransferase, resulting in the release of a phosphatidic acid (PA or 1,2-diacyl-sn-glycerol 3-phosphate). Phosphatidic acid is transported to the mitochondrial outer membrane. Once in, it gets transported into the mitochondrial inner membrane. The phosphatidic acid reacts with cytidine triphosphate through a phosphatidate cytidyltransferase resulting in the release of a CDP-diacylglycerol (CDP-DG). The resulting compound reacts with a glycerol 3-phosphate through a CDP-diacylglycerol-glycerol-3-phosphate 3-phosphatidyltransferase resulting in the release of cytidine monophosphate and phosphatidylglycerophosphate (PGP). PGP reacts with phosphatidylglycerophosphatase GEP4 resulting in the release of phosphatidylglycerol (PG). PG reacts with a CDP-DG through a cardiolipin synthase resulting in the release of CL and cytidine monophosphate. Cardiolipin remodelling begins with the removal of an acyl chain to form 1-monolysocardiolipin (1-MLCL) via the lipase Cld1p. This is followed by the enzyme Taz1p transferring an acyl chain from a phospholipid (e.g. phosphatidylcholine) to reform cardiolipin.

Proteins
Glycerol-3-phosphate O-acyltransferase 2 (GPT2, P36148); Glycerol-3-phosphate O-acyltransferase 1 (SCT1, P32784); acyl-CoA:lyso-phospholipid acyltransferase (ALE1, Q08548); Probable 1-acyl-sn-glycerol-3-phosphate acyltransferase (SLC1, P33333); Lipase 4 (TGL4, P36165); Lysophosphatidic acid:oleoyl-CoA acyltransferase 1 (LOA1, Q06508); Lipase 5 (TGL5, Q12043); CDP-diacylglycerol--glycerol-3-phosphate 3-phosphatidyltransferase (PGS1, P25578); Phosphatidate cytidylyltransferase, mitochondrial (TAM41, P53230); Phosphatidylglycerophosphatase GEP4, mitochondrial (GEP4, P38812); Protein UPS1, mitochondrial (UPS1, Q05776); Mitochondrial distribution and morphology protein 34 (MDM34, P53083); Phosphatidate cytidylyltransferase (CDS1, P38221); Mitochondrial distribution and morphology protein 35 (MDM35, O60200); Maintenance of mitochondrial morphology protein 1 (MMM1, P41800); Mitochondrial distribution and morphology protein 10 (MDM10, P18409); Mitochondrial distribution and morphology protein 12 (MDM12, Q92328); Cardiolipin synthase (CMP-forming) (CRD1, Q07560); lipase Cldp1 (CENPK1137D_3078, N1P9W4); transacylase Taz1p (CENPK1137D_1833, N1NWI7)

Metabolites
(2E)-Hexadecenoyl-CoA; 1-MLCL(0:0/16:0/16:0/16:0); 1-palmitoylglycerol 3-phosphate; 2-MLCL(16:0/16:0/16:0/0:0); CDP-DG(14:0/16:1(9Z)); CDP-DG(20:0/22:1(9Z)); CL(14:0/16:1(9Z)/20:0/22:1(9Z)); Coenzyme A; Cytidine monophosphate; Cytidine triphosphate; Glycerol 3-phosphate; Glycerone phosphate; Hydrogen Ion; NADP; NADPH; PA(14:0/16:1(9Z)); PG(14:0/16:1(9Z)); PGP(14:0/16:1(9Z)); Palmityl-CoA; Phosphate; Pyrophosphate; Water

Steps
1. Hydrogen Ion + Glycerone phosphate + NADPH => NADP + Glycerol 3-phosphate
2. (2E)-Hexadecenoyl-CoA + Glycerol 3-phosphate => Coenzyme A + 1-palmitoylglycerol 3-phosphate; catalysed by Glycerol-3-phosphate O-acyltransferase (GPT2, SCT1)
3. Palmityl-CoA + 1-palmitoylglycerol 3-phosphate => Coenzyme A + PA(14:0/16:1(9Z)); catalysed by oleoyl-CoA: lysophosphatidate acyltransferase (LOA1, ALE1, TGL4, SLC1, TGL5)
4. Transport: PA(14:0/16:1(9Z)) [Mitochondrial Outer Membrane] => PA(14:0/16:1(9Z)) [Inner Membrane]; transporter: Ups1/Mdm35p heterodimer (UPS1, MDM35)
5. Transport: PA(14:0/16:1(9Z)) [Endoplasmic Reticulum] => PA(14:0/16:1(9Z)) [Mitochondrial Outer Membrane]; transporter: ERMES COMPLEX (MMM1, MDM12, MDM10, MDM34)
6. Cytidine triphosphate + Hydrogen Ion + PA(14:0/16:1(9Z)) => CDP-DG(14:0/16:1(9Z)) + Pyrophosphate; catalysed by Phosphatidate cytidylyltransferase (CDS1, TAM41); EC 2.7.7.41
7. CDP-DG(14:0/16:1(9Z)) + Glycerol 3-phosphate => Cytidine monophosphate + PGP(14:0/16:1(9Z)) + Hydrogen Ion; catalysed by CDP-diacylglycerol--glycerol-3-phosphate 3-phosphatidyltransferase (PGS1); EC 2.7.8.5
8. Water + PGP(14:0/16:1(9Z)) => PG(14:0/16:1(9Z)) + Phosphate; catalysed by Phosphatidylglycerophosphatase GEP4, mitochondrial (GEP4); EC 3.1.3.27
9. PG(14:0/16:1(9Z)) + CDP-DG(20:0/22:1(9Z)) => Cytidine monophosphate + CL(14:0/16:1(9Z)/20:0/22:1(9Z)) + Hydrogen Ion; catalysed by Cardiolipin synthase (CMP-forming) (CRD1); EC 2.7.8.41
10. CL(14:0/16:1(9Z)/20:0/22:1(9Z)) => CL(14:0/16:1(9Z)/20:0/22:1(9Z)) (the change is not specified)
11. CL(14:0/16:1(9Z)/20:0/22:1(9Z)) => 1-MLCL(0:0/16:0/16:0/16:0); catalysed by lipase Cldp1 (CENPK1137D_3078)
12. 1-MLCL(0:0/16:0/16:0/16:0) => 2-MLCL(16:0/16:0/16:0/0:0)
13. 2-MLCL(16:0/16:0/16:0/0:0) => 2-MLCL(16:0/16:0/16:0/0:0) (the change is not specified)
14. 2-MLCL(16:0/16:0/16:0/0:0) => CL(14:0/16:1(9Z)/20:0/22:1(9Z)); catalysed by transacylase Taz1p (CENPK1137D_1833)